One subsystem of SRR9220472.asm1 (Gibbons-Lab/2021_microbiome_course_data), a genome-scale metabolic model of an organism or community that the file does not name: 26 reactions and 27 genes.
The model file names no subsystems; reactions are grouped by the subsystem or pathway that their identifiers have in BiGG, VMH, KEGG or MetaCyc, so a group may be only a fragment of its pathway.

1. Alcohol dehydrogenase (ethanol, NADP), EC 1.1.1.1, 1.1.1.184, 1.1.1.2, 1.1.1.21, 1.1.1.71
   Ethanol + NADP+ <-> Acetaldehyde + H+ + NADPH  (cytosol)
   Genes: k141_16_46 or k141_7_381 or k141_7_58

2. Enolase, EC 4.2.1.11
   D-Glycerate 2-phosphate <-> H2O + Phosphoenolpyruvate  (cytosol)
   Genes: k141_7_204

3. Pyruvate kinase, EC 2.7.1.40
   ADP + H+ + Phosphoenolpyruvate -> ATP + Pyruvate  (cytosol)
   Genes: k141_7_238

4. L-lactate dehydrogenase, EC 1.1.1.27
   L-Lactate + NAD+ <-> H+ + NADH + Pyruvate  (cytosol)
   Genes: k141_15_144 or k141_20_19

5. Pyruvate dehydrogenase, EC 1.2.1.51, 1.2.4.1, 1.8.1.4, 2.3.1.12
   CoA + NAD+ + Pyruvate -> Acetyl-CoA + CO2 + NADH  (cytosol)
   Genes: k141_7_532

6. Phosphoenolpyruvate synthase, EC 2.7.9.2
   ATP + H2O + Pyruvate -> AMP + 2 H+ + Phosphoenolpyruvate + Phosphate  (cytosol)
   Genes: k141_20_185

7. Fructose-bisphosphate aldolase, EC 4.1.2.13
   D-Fructose 1,6-bisphosphate <-> Dihydroxyacetone phosphate + Glyceraldehyde 3-phosphate  (cytosol)
   Genes: k141_20_59

8. Triose-phosphate isomerase, EC 5.3.1.1
   Dihydroxyacetone phosphate <-> Glyceraldehyde 3-phosphate  (cytosol)
   Genes: k141_7_406 or k141_7_407

9. Fructose 6-phosphate aldolase, EC 4.1.2
   D-Fructose 6-phosphate <-> Dihydroxyacetone + Glyceraldehyde 3-phosphate  (cytosol)

10. Glyceraldehyde-3-phosphate dehydrogenase, EC 1.2.1.12, 1.2.1.59
   Glyceraldehyde 3-phosphate + NAD+ + Phosphate <-> 3-Phospho-D-glyceroyl phosphate + H+ + NADH  (cytosol)
   Genes: k141_15_107

11. Glyceraldehyde-3-phosphate dehydrogenase (NAD(P)+) (phosphorylating), EC 1.2.1.13, 1.2.1.59
   3-Phospho-D-glyceroyl phosphate + H+ + NADPH -> Glyceraldehyde 3-phosphate + NADP+ + Phosphate  (cytosol)
   Genes: k141_15_107

12. Phosphoglycerate kinase, EC 2.7.2.3
   3-Phospho-D-glycerate + ATP <-> 3-Phospho-D-glyceroyl phosphate + ADP  (cytosol)
   Genes: k141_7_406

13. Fructose-bisphosphatase, EC 3.1.3.11
   D-Fructose 1,6-bisphosphate + H2O -> D-Fructose 6-phosphate + Phosphate  (cytosol)
   Genes: k141_15_21

14. Glucose 6 phosphate isomerase, EC 5.3.1.9
   Beta D glucose 6 phosphate <-> D-Fructose 6-phosphate  (cytosol)
   Genes: k141_20_251

15. Glucose-6-phosphate isomerase, EC 5.3.1.9
   D-Glucose 6-phosphate <-> D-Fructose 6-phosphate  (cytosol)
   Genes: k141_20_251

16. Glucose-6-phosphateisomerase,glycosome
   Alpha-D-glucose 6 phosphate <-> D-Fructose 6-phosphate  (cytosol)
   Genes: k141_20_251

17. Glucose-1-phosphatase, EC 3.1.3.10
   D-Glucose 1-phosphate + H2O -> D-Glucose + Phosphate  (cytosol)
   Genes: k141_15_21 or k141_7_346 or k141_7_497

18. Hexokinase (D-glucose:ATP), EC 2.7.1.1, 2.7.1.2
   ATP + D-Glucose -> ADP + D-Glucose 6-phosphate + H+  (cytosol)
   Genes: k141_15_122 or k141_6_30 or k141_6_34 or k141_7_545

19. Glucose-6-phosphate phosphatase, EC 3.1.3.58, 3.1.3.9
   D-Glucose 6-phosphate + H2O -> D-Glucose + Phosphate  (cytosol)
   Genes: k141_7_497 or k141_7_545

20. Glucose-1-phosphatase, EC 3.1.3.10
   D-Glucose 1-phosphate + H2O -> D-Glucose + Phosphate  (periplasm)
   Genes: k141_12_29

21. Glycine-cleavage complex, EC 1.8.1.4
   Dihydrolipolprotein H2S2X + NAD+ -> H+ + Lipoylprotein S2X + NADH  (cytosol)
   Genes: k141_17_56 or k141_7_532

22. Glucose-1-phosphate adenylyltransferase, EC 2.7.7.27
   ATP + D-Glucose 1-phosphate + H+ -> ADPglucose + Diphosphate  (cytosol)
   Genes: k141_7_282

23. Glucokinase/hexokinase (glc-A)
   ATP + Alpha D-glucose -> ADP + Alpha-D-glucose 6 phosphate + H+  (cytosol)
   Genes: k141_6_34

24. Phosphoglycerate mutase, EC 5.4.2.1, 5.4.2.11, 5.4.2.12
   D-Glycerate 2-phosphate <-> 3-Phospho-D-glycerate  (cytosol)
   Genes: k141_20_406

25. 1,4-alpha-glucan branching enzyme (glycogen -> bglycogen), EC 2.4.1.18
   Glycogen C6H10O5 -> Branching glycogen  (cytosol)
   Genes: k141_7_227

26. Glycogen debranching enzyme (bglycogen -> glycogen), EC 2.4.1.18
   Branching glycogen -> Glycogen C6H10O5  (cytosol)
   Genes: k141_7_245

Subsystem: Glycolysis / Gluconeogenesis